Cardiolipin Biosynthesis CL(12:0/18:0/19:0/i-19:0) (SMP0617933)

Organism: Rattus norvegicus
Category: Metabolite Pathway / Metabolic
Propagated by homology from SMP0191128

Summary
Cardiolipin (CL) is an important component of the inner mitochondrial membrane where it constitutes about 20% of the total lipid composition. It is essential for the optimal function of numerous enzymes that are involved in mitochondrial energy metabolism (Wikipedia). Cardiolipin biosynthesis occurs mainly in the mitochondria, but there also exists an alternative synthesis route for CDP-diacylglycerol that takes place in the endoplasmic reticulum. This second route may supplement this pathway. All membrane-localized enzymes are coloured dark green in the image. First, dihydroxyacetone phosphate (or glycerone phosphate) from glycolysis is used by the cytosolic enzyme glycerol-3-phosphate dehydrogenase [NAD(+)] to synthesize sn-glycerol 3-phosphate. Second, the mitochondrial outer membrane enzyme glycerol-3-phosphate acyltransferase esterifies an acyl-group to the sn-1 position of sn-glycerol 3-phosphate to form 1-acyl-sn-glycerol 3-phosphate (lysophosphatidic acid or LPA). Third, the enzyme 1-acyl-sn-glycerol-3-phosphate acyltransferase converts LPA into phosphatidic acid (PA or 1,2-diacyl-sn-glycerol 3-phosphate) by esterifying an acyl-group to the sn-2 position of the glycerol backbone. PA is then transferred to the inner mitochondrial membrane to continue cardiolipin synthesis. Fourth, magnesium-dependent phosphatidate cytidylyltransferase catalyzes the conversion of PA into CDP-diacylglycerol. Fifth, CDP-diacylglycerol--glycerol-3-phosphate 3-phosphatidyltransferase synthesizes phosphatidylglycerophosphate (PGP). Sixth, phosphatidylglycerophosphatase and protein-tyrosine phosphatase dephosphorylates PGP to form phosphatidylglycerol (PG). Last, cardiolipin synthase catalyzes the synthesis of cardiolipin by transferring a phosphatidyl group from a second CDP-diacylglycerol to PG. It requires a divalent metal cation cofactor.

References
PMID 15057822, PMID 22673903, PMID 15489334, PMID 15632090